A KEGG organism pathway
Organism: Salmonella bongori serovar 48:z41:-- (Prokaryotes > Bacteria > Enterobacteria > Salmonella)
Derived from the reference map by orthology, which does not show that the pathway is active here.

[Genes]
- N643_06110: endonuclease IV [K10773; EC 3.2.2.-, 4.2.99.18]
- N643_11495: uracil-DNA glycosylase [K03648; EC 3.2.2.27]
- N643_13315: adenine DNA glycosylase [K03575; EC 3.2.2.31]
- N643_16450: 5-hydroxymethyluracil DNA glycosylase [K10563; EC 3.2.2.23, 4.2.99.18]
- N643_03130: endoribonuclease SymE [K05522; EC 3.2.2.-, 4.2.99.18]
- N643_09455: 3-methyl-adenine DNA glycosylase [K01247; EC 3.2.2.21]
- N643_16095: DNA-3-methyladenine glycosylase [K01246; EC 3.2.2.20]
- N643_13990: DNA glycosylase [K03649; EC 3.2.2.28]
- N643_05510: exonuclease III [K01142; EC 3.1.11.2]
- N643_09825: endonuclease V [K01151; EC 3.1.21.2]
- N643_17675: DNA polymerase I [K02335; EC 2.7.7.7]
- N643_12930: ssDNA exonuclease RecJ [K07462; EC 3.1.-.-]
- N643_16515: DNA ligase [K01972; EC 6.5.1.2]
- ligA (N643_10810): NAD-dependent DNA ligase LigA [K01972; EC 6.5.1.2]

The pathway described above: Base excision repair - Salmonella bongori serovar 48:z41:--
KEGG pathway sbv03410
Class: Genetic Information Processing > Replication and repair
